One subsystem of Hyphomicrobium-nitrativorans (paromita98/RECONSTRUCTION-OF-GENOME-SCALE-METABOLIC-MODEL), a genome-scale metabolic model of Hyphomicrobium nitrativorans: 5 reactions and 1 gene.

1. 3-cis-Dodecenoyl-CoA delta3-cis-delta2-trans-isomerase, EC 5.3.3.8
   (3Z)-Dodecenoyl-CoA <-> H+ + (2E)-Dodecenoyl-CoA  (cytosol)
   Genes: NC_022997_1_2403845_2401908

2. cis,cis-3,6-Dodecadienoyl-CoA delta3-cis-delta2-trans-isomerase, EC 5.3.3.8
   cis,cis-3,6-Dodecadienoyl-CoA <-> trans,cis-Lauro-2,6-dienoyl-CoA  (cytosol)
   Genes: NC_022997_1_2403845_2401908

3. hexadecenoyl-coa cis-trans isomerization, EC 5.3.3.8
   Hexadecenoyl-CoA -> H+ + (2E)-Hexadecenoyl-CoA  (cytosol)
   Genes: NC_022997_1_2403845_2401908

4. Octadecenoyl-coa cis-trans isomerization, EC 5.3.3.8
   Octadecenoyl-CoA -> (2E)-Octadecenoyl-CoA  (cytosol)
   Genes: NC_022997_1_2403845_2401908

5. tetradecenoyl-coa cis-trans isomerization, EC 5.3.3.8
   Tetradecenoyl-CoA -> H+ + (2E)-Tetradecenoyl-CoA  (cytosol)
   Genes: NC_022997_1_2403845_2401908

Subsystem: fatty acid beta-oxidation V (unsaturated, odd number, di-isomerase-dependent)